Keratan sulfate biosynthesis in Homo sapiens
Subsystem of blankName (saracardoso/Metabolic_Models), a genome-scale metabolic model of Homo sapiens. It holds 59 reactions and 22 genes.

1. MAR07335, EC 2.4.99.6
   CMP-N-acetylneuraminate + l2fn2m2masn → CMP + H+ + keratan sulfate I biosynthesis, precursor 1  (Golgi apparatus)
   Genes: ST3GAL4 or ST3GAL3 Closed in the default model.

2. MAR07336
   keratan sulfate I biosynthesis, precursor 1 + UDP-N-acetylglucosamine → H+ + keratan sulfate I biosynthesis, precursor 2 + UDP  (Golgi apparatus)
   Genes: B3GNT7 or B3GNT2 or B4GAT1 or QTGAL or B3GNT4 or B3GNT8 or B3GNT3 Closed in the default model.

3. MAR07337
   keratan sulfate I biosynthesis, precursor 2 + UDP-galactose → H+ + keratan sulfate I biosynthesis, precursor 3 + UDP  (Golgi apparatus)
   Genes: B4GALT1 or B4GALT2 or B4GALT5 or B4GALT3 Closed in the default model.

4. MAR07338
   keratan sulfate I biosynthesis, precursor 3 + UDP-N-acetylglucosamine → H+ + keratan sulfate I biosynthesis, precursor 4 + UDP  (Golgi apparatus)
   Genes: B3GNT7 or B3GNT2 or B4GAT1 or QTGAL or B3GNT4 or B3GNT8 or B3GNT3 Closed in the default model.

5. MAR07339, EC 2.8.2.-
   keratan sulfate I biosynthesis, precursor 4 + PAPS → H+ + keratan sulfate I biosynthesis, precursor 5 + PAP  (Golgi apparatus)
   Genes: CHST5 or CHST4 or CHST2 or CHST6 Closed in the default model.

6. MAR07340
   keratan sulfate I biosynthesis, precursor 5 + UDP-galactose → H+ + keratan sulfate I biosynthesis, precursor 6 + UDP  (Golgi apparatus)
   Genes: B4GALT1 or B4GALT2 or B4GALT5 or B4GALT3 Closed in the default model.

7. MAR07341
   keratan sulfate I biosynthesis, precursor 6 + UDP-N-acetylglucosamine → H+ + keratan sulfate I biosynthesis, precursor 7 + UDP  (Golgi apparatus)
   Genes: B3GNT7 or B3GNT2 or B4GAT1 or QTGAL or B3GNT4 or B3GNT8 or B3GNT3 Closed in the default model.

8. MAR07342, EC 2.8.2.-
   keratan sulfate I biosynthesis, precursor 7 + PAPS → H+ + keratan sulfate I biosynthesis, precursor 8 + PAP  (Golgi apparatus)
   Genes: CHST5 or CHST4 or CHST2 or CHST6 Closed in the default model.

9. MAR07343
   keratan sulfate I biosynthesis, precursor 8 + UDP-galactose → H+ + keratan sulfate I biosynthesis, precursor 9 + UDP  (Golgi apparatus)
   Genes: B4GALT1 or B4GALT2 or B4GALT5 or B4GALT3 Closed in the default model.

10. MAR07344
   keratan sulfate I biosynthesis, precursor 9 + UDP-N-acetylglucosamine → H+ + keratan sulfate I biosynthesis, precursor 10 + UDP  (Golgi apparatus)
   Genes: B3GNT7 or B3GNT2 or B4GAT1 or QTGAL or B3GNT4 or B3GNT8 or B3GNT3 Closed in the default model.

11. MAR07345, EC 2.8.2.-
   keratan sulfate I biosynthesis, precursor 10 + PAPS → H+ + keratan sulfate I biosynthesis, precursor 11 + PAP  (Golgi apparatus)
   Genes: CHST5 or CHST4 or CHST2 or CHST6 Closed in the default model.

12. MAR07346
   keratan sulfate I biosynthesis, precursor 11 + UDP-galactose → H+ + keratan sulfate I biosynthesis, precursor 12 + UDP  (Golgi apparatus)
   Genes: B4GALT1 or B4GALT2 or B4GALT5 or B4GALT3 Closed in the default model.

13. MAR07347
   keratan sulfate I biosynthesis, precursor 12 + UDP-N-acetylglucosamine → H+ + keratan sulfate I biosynthesis, precursor 13 + UDP  (Golgi apparatus)
   Genes: B3GNT7 or B3GNT2 or B4GAT1 or QTGAL or B3GNT4 or B3GNT8 or B3GNT3 Closed in the default model.

14. MAR07348, EC 2.8.2.-
   keratan sulfate I biosynthesis, precursor 13 + PAPS → H+ + keratan sulfate I biosynthesis, precursor 14 + PAP  (Golgi apparatus)
   Genes: CHST5 or CHST4 or CHST2 or CHST6 Closed in the default model.

15. MAR07349
   keratan sulfate I biosynthesis, precursor 14 + UDP-galactose → H+ + keratan sulfate I biosynthesis, precursor 15 + UDP  (Golgi apparatus)
   Genes: B4GALT1 or B4GALT2 or B4GALT5 or B4GALT3 Closed in the default model.

16. MAR07350
   keratan sulfate I biosynthesis, precursor 15 + UDP-N-acetylglucosamine → H+ + keratan sulfate I biosynthesis, precursor 16 + UDP  (Golgi apparatus)
   Genes: B3GNT7 or B3GNT2 or B4GAT1 or QTGAL or B3GNT4 or B3GNT8 or B3GNT3 Closed in the default model.

17. MAR07351, EC 2.8.2.-
   keratan sulfate I biosynthesis, precursor 16 + PAPS → H+ + keratan sulfate I biosynthesis, precursor 17 + PAP  (Golgi apparatus)
   Genes: CHST5 or CHST4 or CHST2 or CHST6 Closed in the default model.

18. MAR07352
   keratan sulfate I biosynthesis, precursor 17 + UDP-galactose → H+ + keratan sulfate I biosynthesis, precursor 18 + UDP  (Golgi apparatus)
   Genes: B4GALT1 or B4GALT2 or B4GALT5 or B4GALT3 Closed in the default model.

19. MAR07353
   keratan sulfate I biosynthesis, precursor 18 + UDP-N-acetylglucosamine → H+ + keratan sulfate I biosynthesis, precursor 19 + UDP  (Golgi apparatus)
   Genes: B3GNT7 or B3GNT2 or B4GAT1 or QTGAL or B3GNT4 or B3GNT8 or B3GNT3 Closed in the default model.

20. MAR07354, EC 2.8.2.-
   keratan sulfate I biosynthesis, precursor 19 + PAPS → H+ + keratan sulfate I biosynthesis, precursor 20 + PAP  (Golgi apparatus)
   Genes: CHST5 or CHST4 or CHST2 or CHST6 Closed in the default model.

21. MAR07355
   keratan sulfate I biosynthesis, precursor 20 + UDP-galactose → H+ + keratan sulfate I biosynthesis, precursor 21 + UDP  (Golgi apparatus)
   Genes: B4GALT1 or B4GALT2 or B4GALT5 or B4GALT3 Closed in the default model.

22. MAR07356
   keratan sulfate I biosynthesis, precursor 21 + UDP-N-acetylglucosamine → H+ + keratan sulfate I biosynthesis, precursor 22 + UDP  (Golgi apparatus)
   Genes: B3GNT7 or B3GNT2 or B4GAT1 or QTGAL or B3GNT4 or B3GNT8 or B3GNT3 Closed in the default model.

23. MAR07357, EC 2.8.2.-
   keratan sulfate I biosynthesis, precursor 22 + PAPS → H+ + keratan sulfate I biosynthesis, precursor 23 + PAP  (Golgi apparatus)
   Genes: CHST5 or CHST4 or CHST2 or CHST6 Closed in the default model.

24. MAR07358
   keratan sulfate I biosynthesis, precursor 23 + UDP-galactose → H+ + keratan sulfate I biosynthesis, precursor 24 + UDP  (Golgi apparatus)
   Genes: B4GALT1 or B4GALT2 or B4GALT5 or B4GALT3 Closed in the default model.

25. MAR07359
   keratan sulfate I biosynthesis, precursor 24 + UDP-N-acetylglucosamine → H+ + keratan sulfate I biosynthesis, precursor 25 + UDP  (Golgi apparatus)
   Genes: B3GNT7 or B3GNT2 or B4GAT1 or QTGAL or B3GNT4 or B3GNT8 or B3GNT3 Closed in the default model.

26. MAR07360, EC 2.8.2.-
   keratan sulfate I biosynthesis, precursor 25 + PAPS → H+ + keratan sulfate I biosynthesis, precursor 26 + PAP  (Golgi apparatus)
   Genes: CHST5 or CHST4 or CHST2 or CHST6 Closed in the default model.

27. MAR07361
   keratan sulfate I biosynthesis, precursor 26 + UDP-galactose → H+ + keratan sulfate I biosynthesis, precursor 27 + UDP  (Golgi apparatus)
   Genes: B4GALT1 or B4GALT2 or B4GALT5 or B4GALT3 Closed in the default model.

28. MAR07362
   keratan sulfate I biosynthesis, precursor 27 + UDP-N-acetylglucosamine → H+ + keratan sulfate I biosynthesis, precursor 28 + UDP  (Golgi apparatus)
   Genes: B3GNT7 or B3GNT2 or B4GAT1 or QTGAL or B3GNT4 or B3GNT8 or B3GNT3 Closed in the default model.

29. MAR07363, EC 2.8.2.-
   keratan sulfate I biosynthesis, precursor 28 + PAPS → H+ + keratan sulfate I biosynthesis, precursor 29 + PAP  (Golgi apparatus)
   Genes: CHST5 or CHST4 or CHST2 or CHST6 Closed in the default model.

30. MAR07364
   keratan sulfate I biosynthesis, precursor 29 + UDP-galactose → H+ + keratan sulfate I biosynthesis, precursor 30 + UDP  (Golgi apparatus)
   Genes: B4GALT1 or B4GALT2 or B4GALT5 or B4GALT3 Closed in the default model.

31. MAR07365
   keratan sulfate I biosynthesis, precursor 30 + UDP-N-acetylglucosamine → H+ + keratan sulfate I biosynthesis, precursor 31 + UDP  (Golgi apparatus)
   Genes: B3GNT7 or B3GNT2 or B4GAT1 or QTGAL or B3GNT4 or B3GNT8 or B3GNT3 Closed in the default model.

32. MAR07366, EC 2.8.2.-
   keratan sulfate I biosynthesis, precursor 31 + PAPS → H+ + keratan sulfate I biosynthesis, precursor 32 + PAP  (Golgi apparatus)
   Genes: CHST5 or CHST4 or CHST2 or CHST6 Closed in the default model.

33. MAR07367
   keratan sulfate I biosynthesis, precursor 32 + UDP-galactose → H+ + keratan sulfate I biosynthesis, precursor 33 + UDP  (Golgi apparatus)
   Genes: B4GALT1 or B4GALT2 or B4GALT5 or B4GALT3 Closed in the default model.

34. MAR07368
   keratan sulfate I biosynthesis, precursor 33 + UDP-N-acetylglucosamine → H+ + keratan sulfate I biosynthesis, precursor 34 + UDP  (Golgi apparatus)
   Genes: B3GNT7 or B3GNT2 or B4GAT1 or QTGAL or B3GNT4 or B3GNT8 or B3GNT3 Closed in the default model.

35. MAR07369, EC 2.8.2.-
   keratan sulfate I biosynthesis, precursor 34 + PAPS → H+ + keratan sulfate I biosynthesis, precursor 35 + PAP  (Golgi apparatus)
   Genes: CHST5 or CHST4 or CHST2 or CHST6 Closed in the default model.

36. MAR07370
   keratan sulfate I biosynthesis, precursor 35 + UDP-galactose → H+ + keratan sulfate I biosynthesis, precursor 36 + UDP  (Golgi apparatus)
   Genes: B4GALT1 or B4GALT2 or B4GALT5 or B4GALT3 Closed in the default model.

37. MAR07371, EC 2.8.2.17, 2.8.2.21
   keratan sulfate I biosynthesis, precursor 36 + PAPS → H+ + keratan sulfate I + PAP  (Golgi apparatus)
   Genes: CHST3 or CHST7 or CHST1 Closed in the default model.

38. MAR07442, EC 2.4.99.4
   CMP-N-acetylneuraminate + core 2 → CMP + H+ + keratan sulfate II biosynthesis, precursor 1  (Golgi apparatus)
   Genes: ST3GAL1 or ST3GAL4 or ST3GAL2

39. MAR07443
   keratan sulfate II biosynthesis, precursor 1 + UDP-galactose → H+ + keratan sulfate II biosynthesis, precursor 2 + UDP  (Golgi apparatus)
   Genes: B4GALT1 or B4GALT2 or B4GALT5 or B4GALT3

40. MAR07444
   keratan sulfate II biosynthesis, precursor 2 + UDP-N-acetylglucosamine → H+ + keratan sulfate II biosynthesis, precursor 3 + UDP  (Golgi apparatus)
   Genes: B3GNT7 or B3GNT2 or B4GAT1 or QTGAL or B3GNT4 or B3GNT8 or B3GNT3

41. MAR07445
   keratan sulfate II biosynthesis, precursor 3 + UDP-galactose → H+ + keratan sulfate II biosynthesis, precursor 4 + UDP  (Golgi apparatus)
   Genes: B4GALT1 or B4GALT2 or B4GALT5 or B4GALT3

42. MAR07446
   keratan sulfate II biosynthesis, precursor 4 + UDP-N-acetylglucosamine → H+ + keratan sulfate II biosynthesis, precursor 5 + UDP  (Golgi apparatus)
   Genes: B3GNT7 or B3GNT2 or B4GAT1 or QTGAL or B3GNT4 or B3GNT8 or B3GNT3

43. MAR07447, EC 2.8.2.-
   keratan sulfate II biosynthesis, precursor 5 + PAPS → H+ + keratan sulfate II biosynthesis, precursor 6 + PAP  (Golgi apparatus)
   Genes: CHST5 or CHST4 or CHST2 or CHST6

44. MAR07448
   keratan sulfate II biosynthesis, precursor 6 + UDP-galactose → H+ + keratan sulfate II biosynthesis, precursor 7 + UDP  (Golgi apparatus)
   Genes: B4GALT1 or B4GALT2 or B4GALT5 or B4GALT3

45. MAR07449
   keratan sulfate II biosynthesis, precursor 7 + UDP-N-acetylglucosamine → H+ + keratan sulfate II biosynthesis, precursor 8 + UDP  (Golgi apparatus)
   Genes: B3GNT7 or B3GNT2 or B4GAT1 or QTGAL or B3GNT4 or B3GNT8 or B3GNT3

46. MAR07450, EC 2.8.2.-
   keratan sulfate II biosynthesis, precursor 8 + PAPS → H+ + keratan sulfate II biosynthesis, precursor 9 + PAP  (Golgi apparatus)
   Genes: CHST5 or CHST4 or CHST2 or CHST6

47. MAR07451
   keratan sulfate II biosynthesis, precursor 9 + UDP-galactose → H+ + keratan sulfate II biosynthesis, precursor 10 + UDP  (Golgi apparatus)
   Genes: B4GALT1 or B4GALT2 or B4GALT5 or B4GALT3

48. MAR07452, EC 2.8.2.17, 2.8.2.21
   keratan sulfate II biosynthesis, precursor 10 + PAPS → H+ + keratan sulfate II (core 2-linked) + PAP  (Golgi apparatus)
   Genes: CHST3 or CHST7 or CHST1

49. MAR07471
   core 4 + 2 UDP-galactose → 2 H+ + keratan sulfate II (core 4-linked), biosynthesis, precursor 1 + 2 UDP  (Golgi apparatus)
   Genes: B4GALT1 or B4GALT2 or B4GALT5 or B4GALT3

50. MAR07472, EC 2.4.99.4
   CMP-N-acetylneuraminate + keratan sulfate II (core 4-linked), biosynthesis, precursor 1 → CMP + H+ + keratan sulfate II (core 4-linked), biosynthesis, precursor 2  (Golgi apparatus)
   Genes: ST3GAL1 or ST3GAL4 or ST3GAL2

51. MAR07473
   keratan sulfate II (core 4-linked), biosynthesis, precursor 2 + UDP-N-acetylglucosamine → H+ + keratan sulfate II (core 4-linked), biosynthesis, precursor 3 + UDP  (Golgi apparatus)
   Genes: B3GNT7 or B3GNT2 or B4GAT1 or QTGAL or B3GNT4 or B3GNT8 or B3GNT3

52. MAR07474
   keratan sulfate II (core 4-linked), biosynthesis, precursor 3 + UDP-galactose → H+ + keratan sulfate II (core 4-linked), biosynthesis, precursor 4 + UDP  (Golgi apparatus)
   Genes: B4GALT1 or B4GALT2 or B4GALT5 or B4GALT3

53. MAR07475
   keratan sulfate II (core 4-linked), biosynthesis, precursor 4 + UDP-N-acetylglucosamine → H+ + keratan sulfate II (core 4-linked), biosynthesis, precursor 5 + UDP  (Golgi apparatus)
   Genes: B3GNT7 or B3GNT2 or B4GAT1 or QTGAL or B3GNT4 or B3GNT8 or B3GNT3

54. MAR07476, EC 2.8.2.-
   keratan sulfate II (core 4-linked), biosynthesis, precursor 5 + PAPS → H+ + keratan sulfate II (core 4-linked), biosynthesis, precursor 6 + PAP  (Golgi apparatus)
   Genes: CHST5 or CHST4 or CHST2 or CHST6

55. MAR07477
   keratan sulfate II (core 4-linked), biosynthesis, precursor 6 + UDP-galactose → H+ + keratan sulfate II (core 4-linked), biosynthesis, precursor 7 + UDP  (Golgi apparatus)
   Genes: B4GALT1 or B4GALT2 or B4GALT5 or B4GALT3

56. MAR07478
   keratan sulfate II (core 4-linked), biosynthesis, precursor 7 + UDP-N-acetylglucosamine → H+ + keratan sulfate II (core 4-linked), biosynthesis, precursor 8 + UDP  (Golgi apparatus)
   Genes: B3GNT7 or B3GNT2 or B4GAT1 or QTGAL or B3GNT4 or B3GNT8 or B3GNT3

57. MAR07479, EC 2.8.2.-
   keratan sulfate II (core 4-linked), biosynthesis, precursor 8 + PAPS → H+ + keratan sulfate II (core 4-linked), biosynthesis, precursor 9 + PAP  (Golgi apparatus)
   Genes: CHST5 or CHST4 or CHST2 or CHST6

58. MAR07480
   keratan sulfate II (core 4-linked), biosynthesis, precursor 9 + UDP-galactose → H+ + keratan sulfate II (core 4-linked), biosynthesis, precursor 10 + UDP  (Golgi apparatus)
   Genes: B4GALT1 or B4GALT2 or B4GALT5 or B4GALT3

59. MAR07481, EC 2.8.2.17, 2.8.2.21
   keratan sulfate II (core 4-linked), biosynthesis, precursor 10 + PAPS → H+ + keratan sulfate II (core 4-linked) + PAP  (Golgi apparatus)
   Genes: CHST3 or CHST7 or CHST1